# De Novo Triacylglycerol Biosynthesis TG(24:1(15Z)/20:1(11Z)/18:3(6Z,9Z,12Z)) (SMP0023922, PW024797)

Organism: Homo sapiens
Category: Metabolite Pathway / Metabolic

## Description
A triglyceride (TG, triacylglycerol, TAG, or triacylglyceride) is an ester derived from glycerol and three fatty acids. Triglycerides are the main constituents of body fat in humans and other animals, as well as vegetable fat. They are also present in the blood to enable the bidirectional transference of adipose fat and blood glucose from the liver, and are a major component of human skin oils. (Wikipedia) De novo biosynthesis of triglycerides is also known as the phosphatidic acid pathway, and it is mainly associated with the liver and adipose tissue. All membrane-localized enzymes are coloured dark green in the image. First, dihydroxyacetone phosphate (or glycerone phosphate) from glycolysis is used by the cytosolic enzyme glycerol-3-phosphate dehydrogenase [NAD(+)] to synthesize sn-glycerol 3-phosphate. Second, the mitochondrial outer membrane enzyme glycerol-3-phosphate acyltransferase esterifies an acyl-group to the sn-1 position of sn-glycerol 3-phosphate to form 1-acyl-sn-glycerol 3-phosphate (lysophosphatidic acid or LPA). The next three steps are localized to the endoplasmic reticulum membrane. The enzyme 1-acyl-sn-glycerol-3-phosphate acyltransferase converts LPA into phosphatidic acid (1,2-diacyl-sn-glycerol 3-phosphate) by esterifying an acyl-group to the sn-2 position of the glycerol backbone. Next, magnesium-dependent phosphatidate phosphatase catalyzes the conversion of phosphatidic acid into diacylglycerol. Last, the enzyme diacylglycerol O-acyltransferase synthesizes triacylglycerol from diacylglycerol and a fatty acyl-CoA.

## Steps
1. NADH + Dihydroxyacetone phosphate + Hydrogen Ion => NAD + Glycerol 3-phosphate; catalysed by Glycerol-3-phosphate dehydrogenase [NAD(+)], cytoplasmic (GPD1)
2. Nervonoyl-CoA + Glycerol 3-phosphate => Coenzyme A + LPA(24:1(15Z)/0:0); catalysed by Glycerol-3-phosphate acyltransferase 1, mitochondrial (GPAM)
3. Gondoyl-CoA + LPA(24:1(15Z)/0:0) => Coenzyme A + PA(24:1(15Z)/20:1(11Z)); catalysed by 1-acyl-sn-glycerol-3-phosphate acyltransferase alpha (AGPAT1)
4. Water + PA(24:1(15Z)/20:1(11Z)) => DG(24:1(15Z)/20:1(11Z)/0:0) + Phosphate; catalysed by Phosphatidate phosphatase LPIN1 (LPIN1)
5. DG(24:1(15Z)/20:1(11Z)/0:0) + gamma-Linolenoyl-CoA => Coenzyme A + TG(24:1(15Z)/20:1(11Z)/18:3(6Z,9Z,12Z)); catalysed by Diacylglycerol O-acyltransferase 1 (DGAT1)

## Linked pathways
Glycolysis via Dihydroxyacetone phosphate

## Proteins
Glycerol-3-phosphate acyltransferase 1, mitochondrial (GPAM, Q9HCL2); Glycerol-3-phosphate dehydrogenase [NAD(+)], cytoplasmic (GPD1, P21695); 1-acyl-sn-glycerol-3-phosphate acyltransferase alpha (AGPAT1, Q99943); Diacylglycerol O-acyltransferase 1 (DGAT1, O75907); Phosphatidate phosphatase LPIN1 (LPIN1, Q14693)

## Metabolites
Coenzyme A; DG(24:1(15Z)/20:1(11Z)/0:0); Dihydroxyacetone phosphate; Glycerol 3-phosphate; Gondoyl-CoA; Hydrogen Ion; LPA(24:1(15Z)/0:0); NAD; NADH; Nervonoyl-CoA; PA(24:1(15Z)/20:1(11Z)); Phosphate; TG(24:1(15Z)/20:1(11Z)/18:3(6Z,9Z,12Z)); Water; gamma-Linolenoyl-CoA

## References
PMID 18238778, PMID 21873652, PMID 16214399, PMID 8944226, PMID 24549054, PMID 7772607, PMID 14702039, PMID 17974005